One subsystem of S1SBMLmodel (csiharath/Mitocore_Calpainopathy), a genome-scale metabolic model of Homo sapiens: 4 reactions and 4 genes.

1. HISD L-Histidine --> Urocanate + Ammonia, EC 4.3.1.3
   L-Histidine => Ammonia + Urocanate  (cytosol)
   Genes: HAL

2. URCN Urocanate + H2O --> 4-Imidazolone-5-propanoate, EC 4.2.1.49
   H2O + Urocanate => 4-Imidazolone-5-propanoate  (cytosol)
   Genes: UROC1

3. IZPN 4-Imidazolone-5-propanoate + H2O --> N-Formimino-L-glutamate, EC 3.5.2.7
   H2O + 4-Imidazolone-5-propanoate => H + N-Formimino-L-glutamate  (cytosol)
   Genes: AMDHD1

4. GluForTx 5-Formiminotetrahydrofolate + L-Glutamate --> Tetrahydrofolate + N-Formimino-L-glutamate, EC 2.1.2.5
   H + Tetrahydrofolate + N-Formimino-L-glutamate <=> L-Glutamate + 5-Formiminotetrahydrofolate  (cytosol)
   Genes: FTCD

Subsystem: Histidine degradation